# Cardiolipin Biosynthesis CL(18:1(11Z)/18:1(11Z)/20:4(5Z,8Z,11Z,14Z)/22:5(7Z,10Z,13Z,16Z,19Z)) (SMP0078772, PW079788)

Organism: Bos taurus
Category: Metabolic

## Description
Cardiolipin (CL) is an important component of the inner mitochondrial membrane where it constitutes about 20% of the total lipid composition. It is essential for the optimal function of numerous enzymes that are involved in mitochondrial energy metabolism. (Wikipedia) Cardiolipin biosynthesis occurs mainly in the mitochondria, but there also exists an alternative synthesis route for CDP-diacylglycerol that takes place in the endoplasmic reticulum. This second route may supplement this pathway. All membrane-localized enzymes are coloured dark green in the image. First, dihydroxyacetone phosphate (or glycerone phosphate) from glycolysis is used by the cytosolic enzyme glycerol-3-phosphate dehydrogenase [NAD(+)] to synthesize sn-glycerol 3-phosphate. Second, the mitochondrial outer membrane enzyme glycerol-3-phosphate acyltransferase esterifies an acyl-group to the sn-1 position of sn-glycerol 3-phosphate to form 1-acyl-sn-glycerol 3-phosphate (lysophosphatidic acid or LPA). Third, the enzyme 1-acyl-sn-glycerol-3-phosphate acyltransferase converts LPA into phosphatidic acid (PA or 1,2-diacyl-sn-glycerol 3-phosphate) by esterifying an acyl-group to the sn-2 position of the glycerol backbone. PA is then transferred to the inner mitochondrial membrane to continue cardiolipin synthesis. Fourth, magnesium-dependent phosphatidate cytidylyltransferase catalyzes the conversion of PA into CDP-diacylglycerol. Fifth, CDP-diacylglycerol--glycerol-3-phosphate 3-phosphatidyltransferase synthesizes phosphatidylglycerophosphate (PGP). Sixth, phosphatidylglycerophosphatase and protein-tyrosine phosphatase dephosphorylates PGP to form phosphatidylglycerol (PG). Last, cardiolipin synthase catalyzes the synthesis of cardiolipin by transferring a phosphatidyl group from a second CDP-diacylglycerol to PG. It requires a divalent metal cation cofactor.

## Proteins
Glycerol-3-phosphate dehydrogenase [NAD(+)], cytoplasmic (GPD1, Q5EA88); Phosphatidate cytidylyltransferase 2 (CDS2, A0JNC1); Dihydroxyacetone phosphate acyltransferase (GNPAT, A4IF87); CDP-diacylglycerol--glycerol-3-phosphate 3-phosphatidyltransferase, mitochondrial (PGS1, Q2KJ28); CRLS1 protein (CRLS1, A5PJS7); Protein tyrosine phosphatase, mitochondrial 1 (PTPMT1, Q2NKZ7); 1-acyl-sn-glycerol-3-phosphate acyltransferase delta (AGPAT4, Q5E9R2)

## Metabolites
CDP-DG(18:1(11Z)/18:1(11Z)); CDP-DG(20:4(5Z,8Z,11Z,14Z)/22:5(7Z,10Z,13Z,16Z,19Z)); CL(18:1(11Z)/18:1(11Z)/20:4(5Z,8Z,11Z,14Z)/22:5(7Z,10Z,13Z,16Z,19Z)); Coenzyme A; Cytidine monophosphate; Cytidine triphosphate; Dihydroxyacetone phosphate; Glycerol 3-phosphate; Hydrogen Ion; LPA(18:1(11Z)/0:0); NAD; NADH; PA(18:1(11Z)/18:1(11Z)); PG(18:1(11Z)/18:1(11Z)); PGP(18:1(11Z)/18:1(11Z)); Phosphate; Pyrophosphate; Water; cis-Vaccenoyl-CoA

## Reactions and transport
1. NADH + Dihydroxyacetone phosphate + Hydrogen Ion => NAD + Glycerol 3-phosphate; enzyme: Glycerol-3-phosphate dehydrogenase [NAD(+)], cytoplasmic (GPD1)
2. Glycerol 3-phosphate + cis-Vaccenoyl-CoA => Coenzyme A + LPA(18:1(11Z)/0:0); enzyme: Dihydroxyacetone phosphate acyltransferase (GNPAT)
3. LPA(18:1(11Z)/0:0) + cis-Vaccenoyl-CoA => Coenzyme A + PA(18:1(11Z)/18:1(11Z)); enzyme: 1-acyl-sn-glycerol-3-phosphate acyltransferase delta (AGPAT4)
4. Transport: PA(18:1(11Z)/18:1(11Z)) [Mitochondrial Outer Membrane] => PA(18:1(11Z)/18:1(11Z)) [Mitochondrial Inner Membrane]
5. Cytidine triphosphate + PA(18:1(11Z)/18:1(11Z)) => Pyrophosphate + CDP-DG(18:1(11Z)/18:1(11Z)); enzyme: Phosphatidate cytidylyltransferase 2 (CDS2); EC 2.7.7.41
6. CDP-DG(18:1(11Z)/18:1(11Z)) + Glycerol 3-phosphate => Cytidine monophosphate + PGP(18:1(11Z)/18:1(11Z)); enzyme: CDP-diacylglycerol--glycerol-3-phosphate 3-phosphatidyltransferase, mitochondrial (PGS1); EC 2.7.8.5
7. Water + PGP(18:1(11Z)/18:1(11Z)) => Phosphate + PG(18:1(11Z)/18:1(11Z)); enzyme: Protein tyrosine phosphatase, mitochondrial 1 (PTPMT1)
8. CDP-DG(20:4(5Z,8Z,11Z,14Z)/22:5(7Z,10Z,13Z,16Z,19Z)) + PG(18:1(11Z)/18:1(11Z)) => Cytidine monophosphate + CL(18:1(11Z)/18:1(11Z)/20:4(5Z,8Z,11Z,14Z)/22:5(7Z,10Z,13Z,16Z,19Z)); enzyme: CRLS1 protein (CRLS1)

## Linked pathways
Glycolysis via Dihydroxyacetone phosphate